L-valine degradation I in an organism or community that the file does not name
Subsystem of GCA_013393365.1 (dienerlab/2026_strain_course), a genome-scale metabolic model of an organism or community that the file does not name. It holds 6 reactions and 2 genes.

- NAD + CoA + 3-Oxo-2-methylpropanoate => CO2 + NADH + Propionyl-CoA in the cytosol. 2-Methyl-3-oxopropanoate:NAD+ oxidoreductase (CoA-propanoylating) (EC 1.2.1.27), encoded by AP022321_1_1345.
- 2-Oxoglutarate + L-Leucine <=> L-Glutamate + 4MOP in the cytosol. L-Leucine:2-oxoglutarate aminotransferase (EC 2.6.1.42), encoded by AP022321_1_1069.
- 2-Oxoglutarate + L-Valine <=> L-Glutamate + 3-Methyl-2-oxobutanoate in the cytosol. L-Valine:2-oxoglutarate aminotransferase (EC 2.6.1.42), encoded by AP022321_1_1069.
- 2-Oxoglutarate + L-Isoleucine <=> L-Glutamate + 3MOP in the cytosol. L-Isoleucine:2-oxoglutarate aminotransferase (EC 2.6.1.42), encoded by AP022321_1_1069.
- H2O + NAD + CoA + 3-Oxo-2-methylpropanoate => H+ + NADH + H2CO3 + Propionyl-CoA in the cytosol. 3-Oxopropanoate:NAD+ oxidoreductase (decarboxylating, CoA-acetylating) (EC 1.2.1.27), encoded by AP022321_1_1345.
- NAD + CoA + (2S)-2-methyl-3-oxopropanoate => CO2 + NADH + Propionyl-CoA in the cytosol. (S)-Methylmalonate semialdehyde:NAD+ oxidoreductase (CoA-propanoylating) (EC 1.2.1.27), encoded by AP022321_1_1345.